SRR9220721.asm1 (Gibbons-Lab/2021_microbiome_course_data): Oxidoreduction of electron transfer metabolites
Organism: an organism or community that the file does not name
3 reactions and 5 genes.
The model file names no subsystems; reactions are grouped by the subsystem or pathway that their identifiers have in BiGG, VMH, KEGG or MetaCyc, so a group may be only a fragment of its pathway.

1. FORMATE-DEHYDROGENASE-NADP+-RXN
   Formate + NADP+ → CO2 + NADPH  (cytosol)
   Genes: k141_16_24 or k141_27_23

2. NADH dehydrogenase (ubiquinone-8 & 3.5 protons), EC 1.6.5.3
   4.5 H+ [cytosol] + NADH [cytosol] + Ubiquinone-8 [cytosol] → 3.5 H+ [extracellular space] + NAD+ [cytosol] + Ubiquinol-8 [cytosol]
   Genes: k141_160_192

3. Succinyl-coA reductase (NADPH), EC 1.2.1.76
   H+ + NADPH + Succinyl-CoA ⇌ CoA + NADP+ + Succinic semialdehyde  (cytosol)
   Genes: k141_17_20 or k141_202_337